82541.19 (emmamglass/ProbioticsAndWomensHealth): Tryptophan metabolism
Organism: Cupriavidus gilardii
18 reactions and 31 genes.
The model file names no subsystems; reactions are grouped by the subsystem or pathway that their identifiers have in BiGG, VMH, KEGG or MetaCyc, so a group may be only a fragment of its pathway.
Identifiers like cgd:CR3_2196 are KEGG genes, often of other species, which seem to stand in for this genome's matching genes.

reaction | equation | compartment | EC | gene rule | PMID
rxn38702_c: Indole Acetamide Hydrolase | Indole-3-acetamide + H2O -> Indoleacetate + NH3 | cytosol | 3.5.1.4 | cgd:CR3_2196 or cgd:CR3_3400 or cgd:CR3_3852 or cgd:CR3_1812 or cgd:CR3_3707 or vei:Veis_0353 or cgd:CR3_1277 or lagg:B0E33_10030 or yin:CH53_3717 or cgd:CR3_0007 | -
rxn31901_c: Indole-3-acetaldehyde:NAD+ oxidoreductase | Indoleacetaldehyde + H2O + NAD <-> NADH + 2 H+ + Indoleacetate | cytosol | 1.2.1.3 | cgd:CR3_2485 or sld:T261_0279 or cgd:CR3_1990 or cgd:CR3_4330 or cgd:CR3_1231 or ctt:CtCNB1_3907 | -
rxn38356_c: 3-Indoleacetonitrile aminohydrolase | 3-Indoleacetonitrile + 2 H2O <-> NH3 + Indoleacetate | cytosol | 3.5.5.1 | dar:Daro_3329 | -
rxn02743_c: 2-Aminomuconate Aminohydrolase | o-Aminomuconate + H2O -> 4-Oxalocrotonate + NH3 | cytosol | 3.5.99.5 | pmad:BAY61_16760 or wma:WM2015_1462 or sufl:FIL70_14010 | -
rxn03003_c: 2-Amino-3-carboxymuconate semialdehyde carboxy-lyase | 2-Amino-3-carboxymuconate semialdehyde + H+ -> 2-Aminomuconate semialdehyde + CO2 | cytosol | 4.1.1.45 | gtn:GTNG_3156 | -
rxn33432_c: 5-Hydroxyindoleacetaldehyde:NAD+ oxidoreductase | 5-Hydroxyindoleacetaldehyde + H2O + NAD <-> 5-Hydroxyindoleacetate + NADH + 2 H+ | cytosol | 1.2.1.3 | cgd:CR3_2485 or sld:T261_0279 or cgd:CR3_1990 or cgd:CR3_4330 or cgd:CR3_1231 or ctt:CtCNB1_3907 | -
rxn32690_c: Aromatic-L-amino-acid decarboxylase | L-Tryptophan + H+ -> Tryptamine + CO2 | cytosol | 4.1.1.105, 4.1.1.28 | magx:XM1_3709 | -
rxn01948_c: 5-Hydroxy-L-tryptophan decarboxy-lyase | 5-Hydroxy-L-tryptophan + H+ -> Serotonin + CO2 | cytosol | 4.1.1.28 | magx:XM1_3709 | -
rxn03362_c: Aryl-formylamine amidohydrolase | 5-Hydroxy-N-formylkynurenine + H2O <-> Formate + H+ + 5-Hydroxykynurenine | cytosol | 3.5.1.9 | cgd:CR3_0575 or cgd:CR3_3935 or shyd:CJD35_07130 or cgd:CR3_3941 | -
rxn34212_c: Arylformamidase | N-Formylkynurenine + H2O <-> L-Kynurenine + Formate + H+ | cytosol | 3.5.1.9 | cgd:CR3_0575 or cgd:CR3_3935 or shyd:CJD35_07130 or cgd:CR3_3941 | -
rxn00729_c: N-Formylanthranilate amidohydrolase | Formylanthranilate + H2O <-> Formate + H+ + Anthranilate | cytosol | 3.5.1.9 | cgd:CR3_0575 or cgd:CR3_3935 or shyd:CJD35_07130 or cgd:CR3_3941 | -
rxn00728_c: L-Kynurenine hydrolase | L-Kynurenine + H2O -> L-Alanine + H+ + Anthranilate | cytosol | 3.7.1.3 | cuh:BJN34_15160 | -
rxn03360_c: 5-Hydroxykynurenamine decarboxy-lyase | 5-Hydroxykynurenine + H+ -> 5-Hydroxykynurenamine + CO2 | cytosol | 4.1.1.28 | magx:XM1_3709 | -
rxn00478_c: L-tryptophan:oxygen 2,3-oxidoreductase (decyclizing) | O2 + L-Tryptophan -> N-Formylkynurenine | cytosol | 1.13.11.11, 1.13.11.52 | cgd:CR3_0573 | -
rxn02767_c: Formylkynurenine hydrolase | H2O + N-Formylkynurenine -> L-Alanine + H+ + Formylanthranilate | cytosol | 3.7.1.3 | cuh:BJN34_15160 | -
rxn33618_c: 2-Oxoadipate Dehydrogenase Complex | NAD + CoA + 2-Oxoadipate <-> NADH + CO2 + Glutaryl-CoA | cytosol | 1.2.4.2, 1.8.1.4, 2.3.1.61 | cgd:CR3_1655 | -
rxn01930_c: 3-Hydroxy-L-kynurenine hydrolase | 3-Hydroxy-L-kynurenine + H2O -> L-Alanine + H+ + 3-Hydroxyanthranilate | cytosol | 3.7.1.3 | cuh:BJN34_15160 | -
rxn11962_c: Hydorogen-peroxide:hydrogen-peroxide oxidoreductase | 4 O2 + 2 3-Hydroxyanthranilate -> 2 O2- + Cinnavalininate + 2 H2O2 + 2 H+ | cytosol | 1.11.1.21, 1.11.1.6 | rsa:RSal33209_0845 or cgd:CR3_2292 | -

Genes: cgd:CR3_2196, cgd:CR3_3400, cgd:CR3_3852, cgd:CR3_1812, cgd:CR3_3707, vei:Veis_0353, cgd:CR3_1277, lagg:B0E33_10030, yin:CH53_3717, cgd:CR3_0007, pmad:BAY61_16760, wma:WM2015_1462, sufl:FIL70_14010, gtn:GTNG_3156, cgd:CR3_2485, sld:T261_0279, cgd:CR3_1990, cgd:CR3_4330, cgd:CR3_1231, ctt:CtCNB1_3907, magx:XM1_3709, cgd:CR3_0575, cgd:CR3_3935, shyd:CJD35_07130, cgd:CR3_3941, cgd:CR3_0573, cgd:CR3_1655, dar:Daro_3329, rsa:RSal33209_0845, cgd:CR3_2292, cuh:BJN34_15160